Folate Biosynthesis in Shewanella sediminis
Subsystem of Shewanella_sediminis_HAW-EB3_SEED_model (yw595/SEED), a genome-scale metabolic model of Shewanella sediminis. It holds 20 reactions and 15 genes.

reaction | equation | compartment | EC | gene rule | PMID
rxn02504: 2-Amino-4-hydroxy-6-(D-erythro-1,2,3-trihydroxypropyl)-7,8- | Dihydroneopterin <-> Glycolaldehyde + 6-hydroxymethyl dihydropterin | cytosol | 4.1.2.25 | peg.1140 | -
rxn02503: ATP:2-amino-4-hydroxy-6-hydroxymethyl-7,8-dihydropteridine | ATP + 6-hydroxymethyl dihydropterin <-> AMP + 2-Amino-4-hydroxy-6-hydroxymethyl-7-8-dihydropteridinediphosphate | cytosol | 2.7.6.3 | (peg.1141) or (peg.4155) | -
rxn02201: 2-Amino-4-hydroxy-6-hydroxymethyl-7,8-dihydropteridine- | ABEE + 2-Amino-4-hydroxy-6-hydroxymethyl-7-8-dihydropteridinediphosphate -> PPi + Dihydropteroate | cytosol | 2.5.1.15 | peg.3614 | -
rxn02200: 2-Amino-4-hydroxy-6-hydroxymethyl-7,8-dihydropteridine:4- | ABEE + 6-hydroxymethyl dihydropterin <-> H2O + Dihydropteroate | cytosol | 2.5.1.15 | peg.3614 | -
rxn01603: 7,8-dihydropteroate:L-glutamate ligase (ADP-forming) | ATP + L-Glutamate + Dihydropteroate -> ADP + Phosphate + H+ + Dihydrofolate | cytosol | 6.3.2.17 | peg.1756 | -
rxn00686: 5,6,7,8-Tetrahydrofolate:NADP+ oxidoreductase | NADP + Tetrahydrofolate <-> NADPH + H+ + Dihydrofolate | cytosol | 1.5.1.3 | (peg.1015) or (peg.4492) | -
rxn01602: Dihydrofolate:NADP+ oxidoreductase | NADP + Dihydrofolate <-> NADPH + H+ + Folate | cytosol | 1.5.1.3 | (peg.1015) or (peg.4492) | -
rxn01351: 2'-Deoxyguanosine 5'-triphosphate pyrophosphohydrolase | H2O + dGTP -> PPi + dGMP | cytosol | 3.6.1.19 | peg.1358 | -
rxn00692: 5,10-Methylenetetrahydrofolate:glycine hydroxymethyltransferase | H2O + Glycine + 5-10-Methylenetetrahydrofolate <-> L-Serine + Tetrahydrofolate | cytosol | 2.1.2.1 | peg.1339 | -
rxn00689: Tetrahydrofolate:L-glutamate gamma-ligase (ADP-forming) | ATP + L-Glutamate + Tetrahydrofolate -> ADP + Phosphate + H+ + THF-L-glutamate | cytosol | 6.3.2.17 | peg.1756 | -
rxn00690: Formate:tetrahydrofolate ligase (ADP-forming) | ATP + Formate + Tetrahydrofolate <-> ADP + Phosphate + 10-Formyltetrahydrofolate | cytosol | 3.5.4.9 | peg.643 | -
rxn01211: 5,10-Methenyltetrahydrofolate 5-hydrolase(decyclizing) | H2O + 5-10-Methenyltetrahydrofolate <-> H+ + 10-Formyltetrahydrofolate | cytosol | 6.3.4.3 | (peg.1640) or (peg.643) | -
rxn01962: XTP pyrophosphohydrolase | H2O + XTP -> PPi + XMP | cytosol | 3.6.1.19 | peg.1358 | -
rxn00907: 5,10-methylenetetrahydrofolate:NADP+ oxidoreductase | NADP + 5-10-Methylenetetrahydrofolate <-> NADPH + 5-10-Methenyltetrahydrofolate | cytosol | 1.5.1.5 | peg.1640 | -
rxn01257: chorismate:L-glutamine aminotransferase | L-Glutamine + Chorismate <-> L-Glutamate + ADC | cytosol | 2.6.1.85 | (peg.1793) or (peg.2530) or (peg.848) | -
rxn03841: 4-amino-4-deoxychorismate pyruvate-lyase | ADC -> Pyruvate + H+ + ABEE | cytosol | 4.1.3.38 | peg.2834 | -
rxn02518: 2'-Deoxyinosine-5'-triphosphate pyrophosphohydrolase | H2O + dITP -> PPi + dIMP | cytosol | 3.6.1.19 | peg.1358 | -
rxn00463: Uridine triphosphate pyrophosphohydrolase | H2O + UTP -> PPi + UMP | cytosol | 3.6.1.8 | peg.1358 | -
rxn00301: Guanosine 5'-triphosphate pyrophosphohydrolase | H2O + GTP -> PPi + GMP | cytosol | 3.6.1.8 | peg.1358 | -
rxn00514: Inosine 5'-triphosphate pyrophosphohydrolase | H2O + ITP -> PPi + IMP | cytosol | 3.6.1.8 | peg.1358 | -

Genes: peg.3614, peg.2834, peg.1140, peg.1358, peg.1339, peg.1640, peg.1756, peg.1141, peg.4155, peg.643, peg.1793, peg.2530, peg.848, peg.1015, peg.4492